One subsystem of modelKMX_SOD (edkerk/pcSecYeastSpecies), a genome-scale metabolic model of an organism or community that the file does not name: 21468 reactions and 269 genes (part 47 of 97).
The model file names no subsystems; reactions are grouped by the subsystem or pathway that their identifiers have in BiGG, VMH, KEGG or MetaCyc, so a group may be only a fragment of its pathway.

8622. r_1438_3_fwd_complex_formation
   KLMA_20592_folding [cell envelope] => r 1438 3 fwd complex [cytoplasm]

8623. r_1438_3_rvs_complex_formation
   KLMA_20592_folding [cell envelope] => r 1438 3 rvs complex [cytoplasm]

8624. r_1439_3_fwd_complex_formation
   KLMA_20592_folding [cell envelope] => r 1439 3 fwd complex [cytoplasm]

8625. r_1439_3_rvs_complex_formation
   KLMA_20592_folding [cell envelope] => r 1439 3 rvs complex [cytoplasm]

8626. r_1440_3_fwd_complex_formation
   KLMA_20592_folding [cell envelope] => r 1440 3 fwd complex [cytoplasm]

8627. r_1440_3_rvs_complex_formation
   KLMA_20592_folding [cell envelope] => r 1440 3 rvs complex [cytoplasm]

8628. r_1442_8_fwd_complex_formation
   KLMA_20592_folding [cell envelope] => r 1442 8 fwd complex [cytoplasm]

8629. r_1442_8_rvs_complex_formation
   KLMA_20592_folding [cell envelope] => r 1442 8 rvs complex [cytoplasm]

8630. r_1452_18_fwd_complex_formation
   KLMA_20592_folding [cell envelope] => r 1452 18 fwd complex [cytoplasm]

8631. r_1452_18_rvs_complex_formation
   KLMA_20592_folding [cell envelope] => r 1452 18 rvs complex [cytoplasm]

8632. r_1455_14_fwd_complex_formation
   KLMA_20592_folding [cell envelope] => r 1455 14 fwd complex [cytoplasm]

8633. r_1455_14_rvs_complex_formation
   KLMA_20592_folding [cell envelope] => r 1455 14 rvs complex [cytoplasm]

8634. r_1460_21_fwd_complex_formation
   KLMA_20592_folding [cell envelope] => r 1460 21 fwd complex [cytoplasm]

8635. r_1460_21_rvs_complex_formation
   KLMA_20592_folding [cell envelope] => r 1460 21 rvs complex [cytoplasm]

8636. r_1464_21_fwd_complex_formation
   KLMA_20592_folding [cell envelope] => r 1464 21 fwd complex [cytoplasm]

8637. r_1464_21_rvs_complex_formation
   KLMA_20592_folding [cell envelope] => r 1464 21 rvs complex [cytoplasm]

8638. r_1466_8_fwd_complex_formation
   KLMA_20592_folding [cell envelope] => r 1466 8 fwd complex [cytoplasm]

8639. r_1466_8_rvs_complex_formation
   KLMA_20592_folding [cell envelope] => r 1466 8 rvs complex [cytoplasm]

8640. r_1467_15_fwd_complex_formation
   KLMA_20592_folding [cell envelope] => r 1467 15 fwd complex [cytoplasm]

8641. r_1467_15_rvs_complex_formation
   KLMA_20592_folding [cell envelope] => r 1467 15 rvs complex [cytoplasm]

8642. r_1495_8_fwd_complex_formation
   KLMA_20592_folding [cell envelope] => r 1495 8 fwd complex [cytoplasm]

8643. r_1495_8_rvs_complex_formation
   KLMA_20592_folding [cell envelope] => r 1495 8 rvs complex [cytoplasm]

8644. KLMA_20600 Signal peptidase
   H2O [cytoplasm] + KLMA 20600 translocate 3 [cytoplasm] => KLMA_20600 [endoplasmic reticulum] + KLMA_20600_sp [endoplasmic reticulum]

8645. KLMA_20600_ERNG_NG_OSTC_complex ER N-glycosylation
   2 Glucose(3)Mannose(9)GlucoseNAc(2)-PP-dolichol [endoplasmic reticulum] + KLMA_20600 [endoplasmic reticulum] => 2 dolichyl phosphate[endoplasmic reticulum] + KLMA_20600_G3M9 [endoplasmic reticulum]

8646. KLMA_20600_export sp to cytosol
   KLMA_20600_sp [endoplasmic reticulum] => KLMA 20600 sp [cytoplasm]

8647. KLMA 20600 M9 ERADM sec Sbh1p Sss1p Ssh1p Cdc48p Ubx2p Ufd1p Npl4p complex
   8 Ubiquitin for Transfer [cytoplasm] + KLMA_20600_M9_misf_G5 [endoplasmic reticulum] => 8 Ubiquitin [cytoplasm] + KLMA 20600 M9 misf G6 [cytoplasm]

8648. KLMA 20600 M9 ERAD sec Dsk2p Rad23p Png1p Uba1p complex
   KLMA 20600 M9 misf G6 [cytoplasm] => 4 N-acetyl-alpha-D-glucosamine 1-phosphate [cytoplasm] + 14 D-mannose [endoplasmic reticulum] + KLMA 20600 misfolding [cytoplasm]

8649. KLMA 20600 M8 GNG G4 mature GLER COPI formation Arf1p Gea1p Gea2p Rer1p Erd2p Cop1p Sec26p Sec27p Sec21p Ret2p Sec28p Ret3p
   2 H2O [cytoplasm] + 2 GTP [cytoplasm] + KLMA 20600 M8 GNG G4 mature[Golgi] [Golgi] => 2 H+ [cytoplasm] + 2 phosphate [cytoplasm] + 2 GDP [cytoplasm] + KLMA 20600 M8 GNG G4 mature COPI G1 [cytoplasm]

8650. KLMA 20600 M8 GNG G4 mature GLER COPI uncoating and fission Rer1p Ret2p Cop1p Sec27p Sec21p Bet1p
   KLMA 20600 M8 GNG G4 mature COPI G1 [cytoplasm] => KLMA_20600_mature [endoplasmic reticulum]

8651. Importing KLMA_20608 into mm
   KLMA 20608 peptide [cytoplasm] => KLMA_20608_peptide [mitochondrial membrane]

8652. export KLMA_20608 subunit from mm
   KLMA_20608_subunit [mitochondrial membrane] => KLMA 20608 subunit [cytoplasm]

8653. KLMA_20612 Signal peptidase
   H2O [cytoplasm] + KLMA 20612 translocate 3 [cytoplasm] => KLMA_20612 [endoplasmic reticulum] + KLMA_20612_sp [endoplasmic reticulum]

8654. KLMA_20612_OG_EROG_Pmt2p_Pmt5p_Pmt1p_Pmt6p_Pmt4p_Pmt3p_complex ER O-glycosylation
   dolichyl D-mannosyl phosphate [endoplasmic reticulum] + KLMA_20612 [endoplasmic reticulum] => dolichyl phosphate[endoplasmic reticulum] + KLMA_20612_OG_M1 [endoplasmic reticulum]

8655. KLMA_20612_OG_M1_ERNG_NG_OSTC_complex ER N-glycosylation
   2 Glucose(3)Mannose(9)GlucoseNAc(2)-PP-dolichol [endoplasmic reticulum] + KLMA_20612_OG_M1 [endoplasmic reticulum] => 2 dolichyl phosphate[endoplasmic reticulum] + KLMA_20612_OG_M1_G3M9 [endoplasmic reticulum]

8656. KLMA_20612_export sp to cytosol
   KLMA_20612_sp [endoplasmic reticulum] => KLMA 20612 sp [cytoplasm]

8657. KLMA_20612_OG_M1_M9_Survaliancecplx formation of misfoled protein_Yos9p_Hrd1p_Hrd3p
   8 Ubiquitin for Transfer [cytoplasm] + KLMA_20612_OG_M1_M9_misf_G5 [endoplasmic reticulum] => 8 Ubiquitin [cytoplasm] + KLMA 20612 OG M1 M9 misf G6 [cytoplasm]

8658. KLMA 20612 OG M1 M9 ERAD sec Dsk2p Rad23p Png1p Uba1p complex
   KLMA 20612 OG M1 M9 misf G6 [cytoplasm] => 4 N-acetyl-alpha-D-glucosamine 1-phosphate [cytoplasm] + 15 D-mannose [endoplasmic reticulum] + KLMA 20612 misfolding [cytoplasm]

8659. KLMA 20612 OG M1 M8 GNG G4 GOG G2 mature CPYI Gga1p Gga2p Arf1p Apl4p Apl2p Apm1p Aps1p Chc1p Clc1p Pep12p Vps45p Vps5p Swa2p
   4 H2O [cytoplasm] + 4 GTP [cytoplasm] + KLMA 20612 OG M1 M8 GNG G4 GOG G2 mature[Golgi] [Golgi] => 4 H+ [cytoplasm] + 4 phosphate [cytoplasm] + 4 GDP [cytoplasm] + KLMA 20612 OG M1 M8 GNG G4 GOG G2 mature CPY G1 [vacuole]

8660. KLMA 20612 OG M1 M8 GNG G4 GOG G2 mature CPYII Vps4p Vps27p Apl6p Aps3p Apm3p Apl5p Vam3p
   ATP [cytoplasm] + H2O [cytoplasm] + KLMA 20612 OG M1 M8 GNG G4 GOG G2 mature CPY G1 [vacuole] => H+ [cytoplasm] + ADP [cytoplasm] + phosphate [cytoplasm] + KLMA 20612 folding [vacuole]

8661. r_0120_2_fwd_complex_formation
   KLMA 20612 folding [vacuole] => r 0120 2 fwd complex [cytoplasm]

8662. r_0120_2_rvs_complex_formation
   KLMA 20612 folding [vacuole] => r 0120 2 rvs complex [cytoplasm]

8663. KLMA_20626 Signal peptidase
   H2O [cytoplasm] + KLMA 20626 translocate 3 [cytoplasm] => KLMA_20626 [endoplasmic reticulum] + KLMA_20626_sp [endoplasmic reticulum]

8664. KLMA_20626_OG_EROG_Pmt2p_Pmt5p_Pmt1p_Pmt6p_Pmt4p_Pmt3p_complex ER O-glycosylation
   dolichyl D-mannosyl phosphate [endoplasmic reticulum] + KLMA_20626 [endoplasmic reticulum] => dolichyl phosphate[endoplasmic reticulum] + KLMA_20626_OG_M1 [endoplasmic reticulum]

8665. KLMA_20626_export sp to cytosol
   KLMA_20626_sp [endoplasmic reticulum] => KLMA 20626 sp [cytoplasm]

8666. KLMA_20626_OG_M1_Survaliancecplx formation of misfoled protein_Yos9p_Hrd1p_Hrd3p
   8 Ubiquitin for Transfer [cytoplasm] + KLMA_20626_OG_M1_misf_G5 [endoplasmic reticulum] => 8 Ubiquitin [cytoplasm] + KLMA 20626 OG M1 misf G6 [cytoplasm]

8667. KLMA 20626 OG M1 ERAD sec Dsk2p Rad23p Png1p Uba1p complex
   KLMA 20626 OG M1 misf G6 [cytoplasm] => D-mannose [endoplasmic reticulum] + KLMA 20626 misfolding [cytoplasm]

8668. KLMA 20626 OG M1 GOG G2 mature transportFromGolgiToOthercompartment
   KLMA 20626 OG M1 GOG G2 mature[Golgi] [Golgi] => KLMA 20626 folding [mitochondrion]

8669. r_1223_6_complex_formation
   KLMA 20626 folding [mitochondrion] => r 1223 6 complex [cytoplasm]

8670. r_1225_6_complex_formation
   KLMA 20626 folding [mitochondrion] => r 1225 6 complex [cytoplasm]

8671. r_1227_6_complex_formation
   KLMA 20626 folding [mitochondrion] => r 1227 6 complex [cytoplasm]

8672. r_1229_6_complex_formation
   KLMA 20626 folding [mitochondrion] => r 1229 6 complex [cytoplasm]

8673. r_1231_6_complex_formation
   KLMA 20626 folding [mitochondrion] => r 1231 6 complex [cytoplasm]

8674. r_1280_6_complex_formation
   KLMA 20626 folding [mitochondrion] => r 1280 6 complex [cytoplasm]

8675. r_1287_6_complex_formation
   KLMA 20626 folding [mitochondrion] => r 1287 6 complex [cytoplasm]

8676. r_1290_6_complex_formation
   KLMA 20626 folding [mitochondrion] => r 1290 6 complex [cytoplasm]

8677. r_1300_5_complex_formation
   KLMA 20626 folding [mitochondrion] => r 1300 5 complex [cytoplasm]

8678. r_1302_6_complex_formation
   KLMA 20626 folding [mitochondrion] => r 1302 6 complex [cytoplasm]

8679. KLMA_20638_Post_translation_PSTA_sec_BIP_NEFS_complex
   14 ATP [cytoplasm] + 14 H2O [cytoplasm] + KLMA 20638 translocate 3 [cytoplasm] => 14 H+ [cytoplasm] + 14 ADP [cytoplasm] + 14 phosphate [cytoplasm] + KLMA_20638 [endoplasmic reticulum]

8680. KLMA_20638_Survaliancecplx formation of misfoled protein_Yos9p_Hrd1p_Hrd3p
   8 Ubiquitin for Transfer [cytoplasm] + KLMA_20638_misf_G5 [endoplasmic reticulum] => 8 Ubiquitin [cytoplasm] + KLMA 20638 misf G6 [cytoplasm]

8681. KLMA 20638 mature LDSV Arf1p Sec3p Sec5p Sec6p Sec8p Sec10p Sec15p Exo70p Exo84p Sec4p Chc1p Clc1p
   H2O [cytoplasm] + GTP [cytoplasm] + KLMA 20638 mature[Golgi] [Golgi] => H+ [cytoplasm] + phosphate [cytoplasm] + GDP [cytoplasm] + KLMA_20638_folding [cell envelope]

8682. r_1321_18_fwd_complex_formation
   KLMA_20638_folding [cell envelope] => r 1321 18 fwd complex [cytoplasm]

8683. r_1321_18_rvs_complex_formation
   KLMA_20638_folding [cell envelope] => r 1321 18 rvs complex [cytoplasm]

8684. r_1323_18_fwd_complex_formation
   KLMA_20638_folding [cell envelope] => r 1323 18 fwd complex [cytoplasm]

8685. r_1323_18_rvs_complex_formation
   KLMA_20638_folding [cell envelope] => r 1323 18 rvs complex [cytoplasm]

8686. r_1324_18_fwd_complex_formation
   KLMA_20638_folding [cell envelope] => r 1324 18 fwd complex [cytoplasm]

8687. r_1324_18_rvs_complex_formation
   KLMA_20638_folding [cell envelope] => r 1324 18 rvs complex [cytoplasm]

8688. r_1326_11_fwd_complex_formation
   KLMA_20638_folding [cell envelope] => r 1326 11 fwd complex [cytoplasm]

8689. r_1326_11_rvs_complex_formation
   KLMA_20638_folding [cell envelope] => r 1326 11 rvs complex [cytoplasm]

8690. r_1331_18_fwd_complex_formation
   KLMA_20638_folding [cell envelope] => r 1331 18 fwd complex [cytoplasm]

8691. r_1331_18_rvs_complex_formation
   KLMA_20638_folding [cell envelope] => r 1331 18 rvs complex [cytoplasm]

8692. r_1334_18_fwd_complex_formation
   KLMA_20638_folding [cell envelope] => r 1334 18 fwd complex [cytoplasm]

8693. r_1334_18_rvs_complex_formation
   KLMA_20638_folding [cell envelope] => r 1334 18 rvs complex [cytoplasm]

8694. r_1335_18_fwd_complex_formation
   KLMA_20638_folding [cell envelope] => r 1335 18 fwd complex [cytoplasm]

8695. r_1335_18_rvs_complex_formation
   KLMA_20638_folding [cell envelope] => r 1335 18 rvs complex [cytoplasm]

8696. r_1336_18_fwd_complex_formation
   KLMA_20638_folding [cell envelope] => r 1336 18 fwd complex [cytoplasm]

8697. r_1336_18_rvs_complex_formation
   KLMA_20638_folding [cell envelope] => r 1336 18 rvs complex [cytoplasm]

8698. r_1337_18_fwd_complex_formation
   KLMA_20638_folding [cell envelope] => r 1337 18 fwd complex [cytoplasm]

8699. r_1337_18_rvs_complex_formation
   KLMA_20638_folding [cell envelope] => r 1337 18 rvs complex [cytoplasm]

8700. r_1338_18_fwd_complex_formation
   KLMA_20638_folding [cell envelope] => r 1338 18 fwd complex [cytoplasm]

8701. r_1338_18_rvs_complex_formation
   KLMA_20638_folding [cell envelope] => r 1338 18 rvs complex [cytoplasm]

8702. r_1339_18_fwd_complex_formation
   KLMA_20638_folding [cell envelope] => r 1339 18 fwd complex [cytoplasm]

8703. r_1339_18_rvs_complex_formation
   KLMA_20638_folding [cell envelope] => r 1339 18 rvs complex [cytoplasm]

8704. r_1343_18_fwd_complex_formation
   KLMA_20638_folding [cell envelope] => r 1343 18 fwd complex [cytoplasm]

8705. r_1343_18_rvs_complex_formation
   KLMA_20638_folding [cell envelope] => r 1343 18 rvs complex [cytoplasm]

8706. r_1344_18_fwd_complex_formation
   KLMA_20638_folding [cell envelope] => r 1344 18 fwd complex [cytoplasm]

8707. r_1344_18_rvs_complex_formation
   KLMA_20638_folding [cell envelope] => r 1344 18 rvs complex [cytoplasm]

8708. r_1350_18_fwd_complex_formation
   KLMA_20638_folding [cell envelope] => r 1350 18 fwd complex [cytoplasm]

8709. r_1350_18_rvs_complex_formation
   KLMA_20638_folding [cell envelope] => r 1350 18 rvs complex [cytoplasm]

8710. r_1355_18_fwd_complex_formation
   KLMA_20638_folding [cell envelope] => r 1355 18 fwd complex [cytoplasm]

8711. r_1355_18_rvs_complex_formation
   KLMA_20638_folding [cell envelope] => r 1355 18 rvs complex [cytoplasm]

8712. r_1380_16_fwd_complex_formation
   KLMA_20638_folding [cell envelope] => r 1380 16 fwd complex [cytoplasm]

8713. r_1380_16_rvs_complex_formation
   KLMA_20638_folding [cell envelope] => r 1380 16 rvs complex [cytoplasm]

8714. r_1381_16_fwd_complex_formation
   KLMA_20638_folding [cell envelope] => r 1381 16 fwd complex [cytoplasm]

8715. r_1381_16_rvs_complex_formation
   KLMA_20638_folding [cell envelope] => r 1381 16 rvs complex [cytoplasm]

8716. r_1382_19_fwd_complex_formation
   KLMA_20638_folding [cell envelope] => r 1382 19 fwd complex [cytoplasm]

8717. r_1382_19_rvs_complex_formation
   KLMA_20638_folding [cell envelope] => r 1382 19 rvs complex [cytoplasm]

8718. r_1390_18_fwd_complex_formation
   KLMA_20638_folding [cell envelope] => r 1390 18 fwd complex [cytoplasm]

8719. r_1390_18_rvs_complex_formation
   KLMA_20638_folding [cell envelope] => r 1390 18 rvs complex [cytoplasm]

8720. r_1392_12_fwd_complex_formation
   KLMA_20638_folding [cell envelope] => r 1392 12 fwd complex [cytoplasm]

8721. r_1392_12_rvs_complex_formation
   KLMA_20638_folding [cell envelope] => r 1392 12 rvs complex [cytoplasm]

8722. r_1395_11_fwd_complex_formation
   KLMA_20638_folding [cell envelope] => r 1395 11 fwd complex [cytoplasm]

8723. r_1395_11_rvs_complex_formation
   KLMA_20638_folding [cell envelope] => r 1395 11 rvs complex [cytoplasm]

8724. r_1398_18_fwd_complex_formation
   KLMA_20638_folding [cell envelope] => r 1398 18 fwd complex [cytoplasm]

8725. r_1398_18_rvs_complex_formation
   KLMA_20638_folding [cell envelope] => r 1398 18 rvs complex [cytoplasm]

8726. r_1562_18_fwd_complex_formation
   KLMA_20638_folding [cell envelope] => r 1562 18 fwd complex [cytoplasm]

8727. r_1562_18_rvs_complex_formation
   KLMA_20638_folding [cell envelope] => r 1562 18 rvs complex [cytoplasm]

8728. r_1568_18_fwd_complex_formation
   KLMA_20638_folding [cell envelope] => r 1568 18 fwd complex [cytoplasm]

8729. r_1568_18_rvs_complex_formation
   KLMA_20638_folding [cell envelope] => r 1568 18 rvs complex [cytoplasm]

8730. r_1569_18_fwd_complex_formation
   KLMA_20638_folding [cell envelope] => r 1569 18 fwd complex [cytoplasm]

8731. r_1569_18_rvs_complex_formation
   KLMA_20638_folding [cell envelope] => r 1569 18 rvs complex [cytoplasm]

8732. KLMA_20644 Signal peptidase
   H2O [cytoplasm] + KLMA 20644 translocate 3 [cytoplasm] => KLMA_20644 [endoplasmic reticulum] + KLMA_20644_sp [endoplasmic reticulum]

8733. KLMA_20644_ERNG_NG_OSTC_complex ER N-glycosylation
   8 Glucose(3)Mannose(9)GlucoseNAc(2)-PP-dolichol [endoplasmic reticulum] + KLMA_20644 [endoplasmic reticulum] => 8 dolichyl phosphate[endoplasmic reticulum] + KLMA_20644_G3M9 [endoplasmic reticulum]

8734. KLMA_20644_export sp to cytosol
   KLMA_20644_sp [endoplasmic reticulum] => KLMA 20644 sp [cytoplasm]

8735. KLMA_20644_M9_Survaliancecplx formation of misfoled protein_Yos9p_Hrd1p_Hrd3p
   8 Ubiquitin for Transfer [cytoplasm] + KLMA_20644_M9_misf_G5 [endoplasmic reticulum] => 8 Ubiquitin [cytoplasm] + KLMA 20644 M9 misf G6 [cytoplasm]

8736. KLMA 20644 M9 ERAD sec Dsk2p Rad23p Png1p Uba1p complex
   KLMA 20644 M9 misf G6 [cytoplasm] => 16 N-acetyl-alpha-D-glucosamine 1-phosphate [cytoplasm] + 56 D-mannose [endoplasmic reticulum] + KLMA 20644 misfolding [cytoplasm]

8737. KLMA 20644 M8 GNG G4 mature LDSV Arf1p Sec3p Sec5p Sec6p Sec8p Sec10p Sec15p Exo70p Exo84p Sec4p Chc1p Clc1p
   H2O [cytoplasm] + GTP [cytoplasm] + KLMA 20644 M8 GNG G4 mature[Golgi] [Golgi] => H+ [cytoplasm] + phosphate [cytoplasm] + GDP [cytoplasm] + KLMA_20644_folding [cell envelope]

8738. r_1222_1_complex_formation
   KLMA_20644_folding [cell envelope] => r 1222 1 complex [cytoplasm]

8739. r_1232_1_complex_formation
   KLMA_20644_folding [cell envelope] => r 1232 1 complex [cytoplasm]

8740. r_1234_1_complex_formation
   KLMA_20644_folding [cell envelope] => r 1234 1 complex [cytoplasm]

8741. r_1236_1_complex_formation
   KLMA_20644_folding [cell envelope] => r 1236 1 complex [cytoplasm]

8742. r_1240_1_complex_formation
   KLMA_20644_folding [cell envelope] => r 1240 1 complex [cytoplasm]

8743. r_1248_3_complex_formation
   KLMA_20644_folding [cell envelope] => r 1248 3 complex [cytoplasm]

8744. r_1260_3_complex_formation
   KLMA_20644_folding [cell envelope] => r 1260 3 complex [cytoplasm]

8745. r_1276_1_complex_formation
   KLMA_20644_folding [cell envelope] => r 1276 1 complex [cytoplasm]

8746. r_1277_1_complex_formation
   KLMA_20644_folding [cell envelope] => r 1277 1 complex [cytoplasm]

8747. r_1278_1_complex_formation
   KLMA_20644_folding [cell envelope] => r 1278 1 complex [cytoplasm]

8748. r_1288_1_complex_formation
   KLMA_20644_folding [cell envelope] => r 1288 1 complex [cytoplasm]

8749. r_1307_1_complex_formation
   KLMA_20644_folding [cell envelope] => r 1307 1 complex [cytoplasm]

8750. r_1308_1_complex_formation
   KLMA_20644_folding [cell envelope] => r 1308 1 complex [cytoplasm]

8751. KLMA_20657 Signal peptidase
   H2O [cytoplasm] + KLMA 20657 translocate 3 [cytoplasm] => KLMA_20657 [endoplasmic reticulum] + KLMA_20657_sp [endoplasmic reticulum]

8752. KLMA_20657_OG_EROG_Pmt2p_Pmt5p_Pmt1p_Pmt6p_Pmt4p_Pmt3p_complex ER O-glycosylation
   dolichyl D-mannosyl phosphate [endoplasmic reticulum] + KLMA_20657 [endoplasmic reticulum] => dolichyl phosphate[endoplasmic reticulum] + KLMA_20657_OG_M1 [endoplasmic reticulum]

8753. KLMA_20657_OG_M1_ERNG_NG_OSTC_complex ER N-glycosylation
   Glucose(3)Mannose(9)GlucoseNAc(2)-PP-dolichol [endoplasmic reticulum] + KLMA_20657_OG_M1 [endoplasmic reticulum] => dolichyl phosphate[endoplasmic reticulum] + KLMA_20657_OG_M1_G3M9 [endoplasmic reticulum]

8754. KLMA_20657_export sp to cytosol
   KLMA_20657_sp [endoplasmic reticulum] => KLMA 20657 sp [cytoplasm]

8755. KLMA 20657 OG M1 M9 ERADM sec Sbh1p Sss1p Ssh1p Cdc48p Ubx2p Ufd1p Npl4p complex
   8 Ubiquitin for Transfer [cytoplasm] + KLMA_20657_OG_M1_M9_misf_G5 [endoplasmic reticulum] => 8 Ubiquitin [cytoplasm] + KLMA 20657 OG M1 M9 misf G6 [cytoplasm]

8756. KLMA 20657 OG M1 M9 ERAD sec Dsk2p Rad23p Png1p Uba1p complex
   KLMA 20657 OG M1 M9 misf G6 [cytoplasm] => 2 N-acetyl-alpha-D-glucosamine 1-phosphate [cytoplasm] + 8 D-mannose [endoplasmic reticulum] + KLMA 20657 misfolding [cytoplasm]

8757. KLMA 20657 OG M1 M8 GNG G4 GOG G2 mature GLER COPI formation Arf1p Gea1p Gea2p Rer1p Erd2p Cop1p Sec26p Sec27p Sec21p Ret2p Sec28p Ret3p
   2 H2O [cytoplasm] + 2 GTP [cytoplasm] + KLMA 20657 OG M1 M8 GNG G4 GOG G2 mature[Golgi] [Golgi] => 2 H+ [cytoplasm] + 2 phosphate [cytoplasm] + 2 GDP [cytoplasm] + KLMA 20657 OG M1 M8 GNG G4 GOG G2 mature COPI G1 [cytoplasm]

8758. KLMA 20657 OG M1 M8 GNG G4 GOG G2 mature GLER COPI uncoating and fission Rer1p Ret2p Cop1p Sec27p Sec21p Bet1p
   KLMA 20657 OG M1 M8 GNG G4 GOG G2 mature COPI G1 [cytoplasm] => KLMA_20657_mature [endoplasmic reticulum]

8759. KLMA_20657_OG_M1_M8_GNG_G4_GOG_G2_mature_GLER3_final demand
   KLMA_20657_mature [endoplasmic reticulum] => KLMA_20657_folding [endoplasmic reticulum membrane]

8760. r_0908_1_fwd_complex_formation
   KLMA_20657_folding [endoplasmic reticulum membrane] => r 0908 1 fwd complex [cytoplasm]

8761. r_0908_1_rvs_complex_formation
   KLMA_20657_folding [endoplasmic reticulum membrane] => r 0908 1 rvs complex [cytoplasm]

8762. Importing KLMA_20673 into n
   KLMA 20673 peptide [cytoplasm] => KLMA 20673 peptide [nucleus]

8763. export KLMA_20673 subunit from n
   KLMA 20673 subunit [nucleus] => KLMA 20673 subunit [cytoplasm]

8764. Importing KLMA_20681 into vm
   KLMA 20681 peptide [cytoplasm] => KLMA_20681_peptide [vacuolar membrane]

8765. export KLMA_20681 subunit from vm
   KLMA_20681_subunit [vacuolar membrane] => KLMA 20681 subunit [cytoplasm]

8766. KLMA_20687 Signal peptidase
   H2O [cytoplasm] + KLMA 20687 translocate 3 [cytoplasm] => KLMA_20687 [endoplasmic reticulum] + KLMA_20687_sp [endoplasmic reticulum]

8767. KLMA_20687_OG_EROG_Pmt2p_Pmt5p_Pmt1p_Pmt6p_Pmt4p_Pmt3p_complex ER O-glycosylation
   dolichyl D-mannosyl phosphate [endoplasmic reticulum] + KLMA_20687 [endoplasmic reticulum] => dolichyl phosphate[endoplasmic reticulum] + KLMA_20687_OG_M1 [endoplasmic reticulum]

8768. KLMA_20687_OG_M1_ERNG_NG_OSTC_complex ER N-glycosylation
   2 Glucose(3)Mannose(9)GlucoseNAc(2)-PP-dolichol [endoplasmic reticulum] + KLMA_20687_OG_M1 [endoplasmic reticulum] => 2 dolichyl phosphate[endoplasmic reticulum] + KLMA_20687_OG_M1_G3M9 [endoplasmic reticulum]

8769. KLMA_20687_export sp to cytosol
   KLMA_20687_sp [endoplasmic reticulum] => KLMA 20687 sp [cytoplasm]

8770. KLMA 20687 OG M1 M9 ERADM sec Sbh1p Sss1p Ssh1p Cdc48p Ubx2p Ufd1p Npl4p complex
   8 Ubiquitin for Transfer [cytoplasm] + KLMA_20687_OG_M1_M9_misf_G5 [endoplasmic reticulum] => 8 Ubiquitin [cytoplasm] + KLMA 20687 OG M1 M9 misf G6 [cytoplasm]

8771. KLMA 20687 OG M1 M9 ERAD sec Dsk2p Rad23p Png1p Uba1p complex
   KLMA 20687 OG M1 M9 misf G6 [cytoplasm] => 4 N-acetyl-alpha-D-glucosamine 1-phosphate [cytoplasm] + 15 D-mannose [endoplasmic reticulum] + KLMA 20687 misfolding [cytoplasm]

8772. KLMA 20687 OG M1 M8 GNG G4 GOG G2 mature GLER COPI formation Arf1p Gea1p Gea2p Rer1p Erd2p Cop1p Sec26p Sec27p Sec21p Ret2p Sec28p Ret3p
   2 H2O [cytoplasm] + 2 GTP [cytoplasm] + KLMA 20687 OG M1 M8 GNG G4 GOG G2 mature[Golgi] [Golgi] => 2 H+ [cytoplasm] + 2 phosphate [cytoplasm] + 2 GDP [cytoplasm] + KLMA 20687 OG M1 M8 GNG G4 GOG G2 mature COPI G1 [cytoplasm]

8773. KLMA 20687 OG M1 M8 GNG G4 GOG G2 mature GLER COPI uncoating and fission Rer1p Ret2p Cop1p Sec27p Sec21p Bet1p
   KLMA 20687 OG M1 M8 GNG G4 GOG G2 mature COPI G1 [cytoplasm] => KLMA_20687_mature [endoplasmic reticulum]

8774. KLMA_20687_OG_M1_M8_GNG_G4_GOG_G2_mature_GLER3_final demand
   KLMA_20687_mature [endoplasmic reticulum] => KLMA_20687_folding [endoplasmic reticulum membrane]

8775. r_0921_1_complex_formation
   KLMA_20687_folding [endoplasmic reticulum membrane] => r 0921 1 complex [cytoplasm]

8776. KLMA_20690_Post_translation_PSTB_sec_Get1_Get2_complex
   KLMA 20690 translocate 2 [cytoplasm] => KLMA_20690 [endoplasmic reticulum]

8777. KLMA_20690_GPI_G6_OG_M1_M9_Survaliancecplx formation of misfoled protein_Yos9p_Hrd1p_Hrd3p
   8 Ubiquitin for Transfer [cytoplasm] + KLMA_20690_GPI_G6_OG_M1_M9_misf_G5 [endoplasmic reticulum] => 8 Ubiquitin [cytoplasm] + KLMA 20690 GPI G6 OG M1 M9 misf G6 [cytoplasm]

8778. KLMA 20690 GPI G6 OG M1 M9 ERAD sec Dsk2p Rad23p Png1p Uba1p complex
   KLMA 20690 GPI G6 OG M1 M9 misf G6 [cytoplasm] => 14 N-acetyl-alpha-D-glucosamine 1-phosphate [cytoplasm] + 51 D-mannose [endoplasmic reticulum] + KLMA 20690 misfolding [cytoplasm]

8779. KLMA 20690 GPI G6 OG M1 M8 GNG G4 GOG G2 mature LDSV Arf1p Sec3p Sec5p Sec6p Sec8p Sec10p Sec15p Exo70p Exo84p Sec4p Chc1p Clc1p
   H2O [cytoplasm] + GTP [cytoplasm] + KLMA 20690 GPI G6 OG M1 M8 GNG G4 GOG G2 mature[Golgi] [Golgi] => H+ [cytoplasm] + phosphate [cytoplasm] + GDP [cytoplasm] + KLMA_20690_folding [cell envelope]

8780. r_1353_3_complex_formation
   KLMA_20690_folding [cell envelope] => r 1353 3 complex [cytoplasm]

8781. KLMA_20691 Signal peptidase
   H2O [cytoplasm] + KLMA 20691 translocate 3 [cytoplasm] => KLMA_20691 [endoplasmic reticulum] + KLMA_20691_sp [endoplasmic reticulum]

8782. KLMA_20691_ERNG_NG_OSTC_complex ER N-glycosylation
   2 Glucose(3)Mannose(9)GlucoseNAc(2)-PP-dolichol [endoplasmic reticulum] + KLMA_20691 [endoplasmic reticulum] => 2 dolichyl phosphate[endoplasmic reticulum] + KLMA_20691_G3M9 [endoplasmic reticulum]

8783. KLMA_20691_export sp to cytosol
   KLMA_20691_sp [endoplasmic reticulum] => KLMA 20691 sp [cytoplasm]

8784. KLMA 20691 M9 ERADM sec Sbh1p Sss1p Ssh1p Cdc48p Ubx2p Ufd1p Npl4p complex
   8 Ubiquitin for Transfer [cytoplasm] + KLMA_20691_M9_misf_G5 [endoplasmic reticulum] => 8 Ubiquitin [cytoplasm] + KLMA 20691 M9 misf G6 [cytoplasm]

8785. KLMA 20691 M9 ERAD sec Dsk2p Rad23p Png1p Uba1p complex
   KLMA 20691 M9 misf G6 [cytoplasm] => 4 N-acetyl-alpha-D-glucosamine 1-phosphate [cytoplasm] + 14 D-mannose [endoplasmic reticulum] + KLMA 20691 misfolding [cytoplasm]

8786. KLMA 20691 M8 GNG G4 mature GLER COPI formation Arf1p Gea1p Gea2p Rer1p Erd2p Cop1p Sec26p Sec27p Sec21p Ret2p Sec28p Ret3p
   2 H2O [cytoplasm] + 2 GTP [cytoplasm] + KLMA 20691 M8 GNG G4 mature[Golgi] [Golgi] => 2 H+ [cytoplasm] + 2 phosphate [cytoplasm] + 2 GDP [cytoplasm] + KLMA 20691 M8 GNG G4 mature COPI G1 [cytoplasm]

8787. KLMA 20691 M8 GNG G4 mature GLER COPI uncoating and fission Rer1p Ret2p Cop1p Sec27p Sec21p Bet1p
   KLMA 20691 M8 GNG G4 mature COPI G1 [cytoplasm] => KLMA_20691_mature [endoplasmic reticulum]

8788. KLMA_20722_Post_translation_PSTA_sec_BIP_NEFS_complex
   11 ATP [cytoplasm] + 11 H2O [cytoplasm] + KLMA 20722 translocate 3 [cytoplasm] => 11 H+ [cytoplasm] + 11 ADP [cytoplasm] + 11 phosphate [cytoplasm] + KLMA_20722 [endoplasmic reticulum]

8789. KLMA_20722_ERADM_sec_Sbh1p_Sss1p_Ssh1p_Cdc48p_Ubx2p_Ufd1p_Npl4p_complex
   8 Ubiquitin for Transfer [cytoplasm] + KLMA_20722_misf_G5 [endoplasmic reticulum] => 8 Ubiquitin [cytoplasm] + KLMA 20722 misf G6 [cytoplasm]

8790. KLMA 20722 mature GLER COPI formation Arf1p Gea1p Gea2p Rer1p Erd2p Cop1p Sec26p Sec27p Sec21p Ret2p Sec28p Ret3p
   2 H2O [cytoplasm] + 2 GTP [cytoplasm] + KLMA 20722 mature[Golgi] [Golgi] => 2 H+ [cytoplasm] + 2 phosphate [cytoplasm] + 2 GDP [cytoplasm] + KLMA 20722 mature COPI G1 [cytoplasm]

8791. KLMA 20722 mature GLER COPI uncoating and fission Rer1p Ret2p Cop1p Sec27p Sec21p Bet1p
   KLMA 20722 mature COPI G1 [cytoplasm] => KLMA_20722_mature [endoplasmic reticulum]

8792. KLMA_20731 Signal peptidase
   H2O [cytoplasm] + KLMA 20731 translocate 3 [cytoplasm] => KLMA_20731 [endoplasmic reticulum] + KLMA_20731_sp [endoplasmic reticulum]

8793. KLMA_20731_OG_EROG_Pmt2p_Pmt5p_Pmt1p_Pmt6p_Pmt4p_Pmt3p_complex ER O-glycosylation
   dolichyl D-mannosyl phosphate [endoplasmic reticulum] + KLMA_20731 [endoplasmic reticulum] => dolichyl phosphate[endoplasmic reticulum] + KLMA_20731_OG_M1 [endoplasmic reticulum]

8794. KLMA_20731_export sp to cytosol
   KLMA_20731_sp [endoplasmic reticulum] => KLMA 20731 sp [cytoplasm]

8795. KLMA_20731_OG_M1_Survaliancecplx formation of misfoled protein_Yos9p_Hrd1p_Hrd3p
   8 Ubiquitin for Transfer [cytoplasm] + KLMA_20731_OG_M1_misf_G5 [endoplasmic reticulum] => 8 Ubiquitin [cytoplasm] + KLMA 20731 OG M1 misf G6 [cytoplasm]

8796. KLMA 20731 OG M1 ERAD sec Dsk2p Rad23p Png1p Uba1p complex
   KLMA 20731 OG M1 misf G6 [cytoplasm] => D-mannose [endoplasmic reticulum] + KLMA 20731 misfolding [cytoplasm]

8797. KLMA 20731 OG M1 GOG G2 mature LDSV Arf1p Sec3p Sec5p Sec6p Sec8p Sec10p Sec15p Exo70p Exo84p Sec4p Chc1p Clc1p
   H2O [cytoplasm] + GTP [cytoplasm] + KLMA 20731 OG M1 GOG G2 mature[Golgi] [Golgi] => H+ [cytoplasm] + phosphate [cytoplasm] + GDP [cytoplasm] + KLMA_20731_folding [cell envelope]

8798. r_1223_17_complex_formation
   KLMA_20731_folding [cell envelope] => r 1223 17 complex [cytoplasm]

8799. r_1225_17_complex_formation
   KLMA_20731_folding [cell envelope] => r 1225 17 complex [cytoplasm]

8800. r_1227_16_complex_formation
   KLMA_20731_folding [cell envelope] => r 1227 16 complex [cytoplasm]

8801. r_1229_16_complex_formation
   KLMA_20731_folding [cell envelope] => r 1229 16 complex [cytoplasm]

8802. r_1231_16_complex_formation
   KLMA_20731_folding [cell envelope] => r 1231 16 complex [cytoplasm]

8803. r_1280_16_complex_formation
   KLMA_20731_folding [cell envelope] => r 1280 16 complex [cytoplasm]

8804. r_1287_16_complex_formation
   KLMA_20731_folding [cell envelope] => r 1287 16 complex [cytoplasm]

8805. r_1290_16_complex_formation
   KLMA_20731_folding [cell envelope] => r 1290 16 complex [cytoplasm]

8806. r_1300_15_complex_formation
   KLMA_20731_folding [cell envelope] => r 1300 15 complex [cytoplasm]

8807. r_1302_16_complex_formation
   KLMA_20731_folding [cell envelope] => r 1302 16 complex [cytoplasm]

8808. KLMA_20751_Post_translation_PSTA_sec_BIP_NEFS_complex
   13 ATP [cytoplasm] + 13 H2O [cytoplasm] + KLMA 20751 translocate 3 [cytoplasm] => 13 H+ [cytoplasm] + 13 ADP [cytoplasm] + 13 phosphate [cytoplasm] + KLMA_20751 [endoplasmic reticulum]

8809. KLMA_20751_ERNG_NG_OSTC_complex ER N-glycosylation
   6 Glucose(3)Mannose(9)GlucoseNAc(2)-PP-dolichol [endoplasmic reticulum] + KLMA_20751 [endoplasmic reticulum] => 6 dolichyl phosphate[endoplasmic reticulum] + KLMA_20751_G3M9 [endoplasmic reticulum]

8810. KLMA_20751_M9_Survaliancecplx formation of misfoled protein_Yos9p_Hrd1p_Hrd3p
   8 Ubiquitin for Transfer [cytoplasm] + KLMA_20751_M9_misf_G5 [endoplasmic reticulum] => 8 Ubiquitin [cytoplasm] + KLMA 20751 M9 misf G6 [cytoplasm]

8811. KLMA 20751 M9 ERAD sec Dsk2p Rad23p Png1p Uba1p complex
   KLMA 20751 M9 misf G6 [cytoplasm] => 12 N-acetyl-alpha-D-glucosamine 1-phosphate [cytoplasm] + 42 D-mannose [endoplasmic reticulum] + KLMA 20751 misfolding [cytoplasm]

8812. KLMA 20751 M8 GNG G4 mature transportFromGolgiToOthercompartment
   KLMA 20751 M8 GNG G4 mature[Golgi] [Golgi] => KLMA_20751_folding [mitochondrial membrane]

8813. r_0373_1_complex_formation
   KLMA_20751_folding [mitochondrial membrane] => r 0373 1 complex [cytoplasm]

8814. r_0374_1_complex_formation
   KLMA_20751_folding [mitochondrial membrane] => r 0374 1 complex [cytoplasm]

8815. KLMA_20766 Signal peptidase
   H2O [cytoplasm] + KLMA 20766 translocate 3 [cytoplasm] => KLMA_20766 [endoplasmic reticulum] + KLMA_20766_sp [endoplasmic reticulum]

8816. KLMA_20766_ERNG_NG_OSTC_complex ER N-glycosylation
   3 Glucose(3)Mannose(9)GlucoseNAc(2)-PP-dolichol [endoplasmic reticulum] + KLMA_20766 [endoplasmic reticulum] => 3 dolichyl phosphate[endoplasmic reticulum] + KLMA_20766_G3M9 [endoplasmic reticulum]

8817. KLMA_20766_export sp to cytosol
   KLMA_20766_sp [endoplasmic reticulum] => KLMA 20766 sp [cytoplasm]

8818. KLMA_20766_M9_Survaliancecplx formation of misfoled protein_Yos9p_Hrd1p_Hrd3p
   8 Ubiquitin for Transfer [cytoplasm] + KLMA_20766_M9_misf_G5 [endoplasmic reticulum] => 8 Ubiquitin [cytoplasm] + KLMA 20766 M9 misf G6 [cytoplasm]

8819. KLMA 20766 M9 ERAD sec Dsk2p Rad23p Png1p Uba1p complex
   KLMA 20766 M9 misf G6 [cytoplasm] => 6 N-acetyl-alpha-D-glucosamine 1-phosphate [cytoplasm] + 21 D-mannose [endoplasmic reticulum] + KLMA 20766 misfolding [cytoplasm]

8820. KLMA 20766 M8 GNG G4 mature LDSV Arf1p Sec3p Sec5p Sec6p Sec8p Sec10p Sec15p Exo70p Exo84p Sec4p Chc1p Clc1p
   H2O [cytoplasm] + GTP [cytoplasm] + KLMA 20766 M8 GNG G4 mature[Golgi] [Golgi] => H+ [cytoplasm] + phosphate [cytoplasm] + GDP [cytoplasm] + KLMA_20766_folding [cell envelope]

8821. r_1352_1_fwd_complex_formation
   KLMA_20766_folding [cell envelope] => r 1352 1 fwd complex [cytoplasm]

8822. r_1352_1_rvs_complex_formation
   KLMA_20766_folding [cell envelope] => r 1352 1 rvs complex [cytoplasm]

8823. r_1563_6_fwd_complex_formation
   KLMA_20766_folding [cell envelope] => r 1563 6 fwd complex [cytoplasm]

8824. r_1563_6_rvs_complex_formation
   KLMA_20766_folding [cell envelope] => r 1563 6 rvs complex [cytoplasm]

8825. Importing KLMA_20774 into p
   KLMA 20774 peptide [cytoplasm] => KLMA 20774 peptide [peroxisome]

8826. export KLMA_20774 subunit from p
   KLMA 20774 subunit [peroxisome] => KLMA 20774 subunit [cytoplasm]

8827. KLMA_20779 Signal peptidase
   H2O [cytoplasm] + KLMA 20779 translocate 3 [cytoplasm] => KLMA_20779 [endoplasmic reticulum] + KLMA_20779_sp [endoplasmic reticulum]

8828. KLMA_20779_OG_EROG_Pmt2p_Pmt5p_Pmt1p_Pmt6p_Pmt4p_Pmt3p_complex ER O-glycosylation
   2 dolichyl D-mannosyl phosphate [endoplasmic reticulum] + KLMA_20779 [endoplasmic reticulum] => 2 dolichyl phosphate[endoplasmic reticulum] + KLMA_20779_OG_M1 [endoplasmic reticulum]

8829. KLMA_20779_OG_M1_ERNG_NG_OSTC_complex ER N-glycosylation
   2 Glucose(3)Mannose(9)GlucoseNAc(2)-PP-dolichol [endoplasmic reticulum] + KLMA_20779_OG_M1 [endoplasmic reticulum] => 2 dolichyl phosphate[endoplasmic reticulum] + KLMA_20779_OG_M1_G3M9 [endoplasmic reticulum]

8830. KLMA_20779_export sp to cytosol
   KLMA_20779_sp [endoplasmic reticulum] => KLMA 20779 sp [cytoplasm]

8831. KLMA_20779_OG_M1_M9_Survaliancecplx formation of misfoled protein_Yos9p_Hrd1p_Hrd3p
   8 Ubiquitin for Transfer [cytoplasm] + KLMA_20779_OG_M1_M9_misf_G5 [endoplasmic reticulum] => 8 Ubiquitin [cytoplasm] + KLMA 20779 OG M1 M9 misf G6 [cytoplasm]

8832. KLMA 20779 OG M1 M9 ERAD sec Dsk2p Rad23p Png1p Uba1p complex
   KLMA 20779 OG M1 M9 misf G6 [cytoplasm] => 4 N-acetyl-alpha-D-glucosamine 1-phosphate [cytoplasm] + 16 D-mannose [endoplasmic reticulum] + KLMA 20779 misfolding [cytoplasm]

8833. KLMA 20779 OG M1 M8 GNG G4 GOG G2 mature transportFromGolgiToOthercompartment
   KLMA 20779 OG M1 M8 GNG G4 GOG G2 mature[Golgi] [Golgi] => KLMA 20779 folding [cytoplasm]

8834. KLMA_20795 Signal peptidase
   H2O [cytoplasm] + KLMA 20795 translocate 3 [cytoplasm] => KLMA_20795 [endoplasmic reticulum] + KLMA_20795_sp [endoplasmic reticulum]

8835. KLMA_20795_export sp to cytosol
   KLMA_20795_sp [endoplasmic reticulum] => KLMA 20795 sp [cytoplasm]

8836. KLMA_20795_Survaliancecplx formation of misfoled protein_Yos9p_Hrd1p_Hrd3p
   8 Ubiquitin for Transfer [cytoplasm] + KLMA_20795_misf_G5 [endoplasmic reticulum] => 8 Ubiquitin [cytoplasm] + KLMA 20795 misf G6 [cytoplasm]

8837. KLMA 20795 mature LDSV Arf1p Sec3p Sec5p Sec6p Sec8p Sec10p Sec15p Exo70p Exo84p Sec4p Chc1p Clc1p
   H2O [cytoplasm] + GTP [cytoplasm] + KLMA 20795 mature[Golgi] [Golgi] => H+ [cytoplasm] + phosphate [cytoplasm] + GDP [cytoplasm] + KLMA_20795_folding [cell envelope]

8838. r_1311_2_fwd_complex_formation
   KLMA_20795_folding [cell envelope] => r 1311 2 fwd complex [cytoplasm]

8839. r_1311_2_rvs_complex_formation
   KLMA_20795_folding [cell envelope] => r 1311 2 rvs complex [cytoplasm]

8840. r_1312_2_fwd_complex_formation
   KLMA_20795_folding [cell envelope] => r 1312 2 fwd complex [cytoplasm]

8841. r_1312_2_rvs_complex_formation
   KLMA_20795_folding [cell envelope] => r 1312 2 rvs complex [cytoplasm]

8842. r_1313_2_fwd_complex_formation
   KLMA_20795_folding [cell envelope] => r 1313 2 fwd complex [cytoplasm]

8843. r_1313_2_rvs_complex_formation
   KLMA_20795_folding [cell envelope] => r 1313 2 rvs complex [cytoplasm]

8844. r_1315_2_fwd_complex_formation
   KLMA_20795_folding [cell envelope] => r 1315 2 fwd complex [cytoplasm]

8845. r_1315_2_rvs_complex_formation
   KLMA_20795_folding [cell envelope] => r 1315 2 rvs complex [cytoplasm]

8846. r_1316_2_fwd_complex_formation
   KLMA_20795_folding [cell envelope] => r 1316 2 fwd complex [cytoplasm]

8847. r_1316_2_rvs_complex_formation
   KLMA_20795_folding [cell envelope] => r 1316 2 rvs complex [cytoplasm]

8848. r_1317_2_fwd_complex_formation
   KLMA_20795_folding [cell envelope] => r 1317 2 fwd complex [cytoplasm]

8849. r_1317_2_rvs_complex_formation
   KLMA_20795_folding [cell envelope] => r 1317 2 rvs complex [cytoplasm]

8850. r_1347_2_fwd_complex_formation
   KLMA_20795_folding [cell envelope] => r 1347 2 fwd complex [cytoplasm]

8851. r_1347_2_rvs_complex_formation
   KLMA_20795_folding [cell envelope] => r 1347 2 rvs complex [cytoplasm]

8852. r_1400_2_fwd_complex_formation
   KLMA_20795_folding [cell envelope] => r 1400 2 fwd complex [cytoplasm]

8853. r_1400_2_rvs_complex_formation
   KLMA_20795_folding [cell envelope] => r 1400 2 rvs complex [cytoplasm]

8854. r_1405_6_fwd_complex_formation
   KLMA_20795_folding [cell envelope] => r 1405 6 fwd complex [cytoplasm]

8855. r_1405_6_rvs_complex_formation
   KLMA_20795_folding [cell envelope] => r 1405 6 rvs complex [cytoplasm]

8856. r_1406_4_fwd_complex_formation
   KLMA_20795_folding [cell envelope] => r 1406 4 fwd complex [cytoplasm]

8857. r_1406_4_rvs_complex_formation
   KLMA_20795_folding [cell envelope] => r 1406 4 rvs complex [cytoplasm]

8858. r_1407_6_fwd_complex_formation
   KLMA_20795_folding [cell envelope] => r 1407 6 fwd complex [cytoplasm]

8859. r_1407_6_rvs_complex_formation
   KLMA_20795_folding [cell envelope] => r 1407 6 rvs complex [cytoplasm]

8860. r_1408_5_fwd_complex_formation
   KLMA_20795_folding [cell envelope] => r 1408 5 fwd complex [cytoplasm]

8861. r_1408_5_rvs_complex_formation
   KLMA_20795_folding [cell envelope] => r 1408 5 rvs complex [cytoplasm]

8862. r_1409_6_fwd_complex_formation
   KLMA_20795_folding [cell envelope] => r 1409 6 fwd complex [cytoplasm]

8863. r_1409_6_rvs_complex_formation
   KLMA_20795_folding [cell envelope] => r 1409 6 rvs complex [cytoplasm]

8864. r_1410_3_fwd_complex_formation
   KLMA_20795_folding [cell envelope] => r 1410 3 fwd complex [cytoplasm]

8865. r_1410_3_rvs_complex_formation
   KLMA_20795_folding [cell envelope] => r 1410 3 rvs complex [cytoplasm]

8866. r_1411_3_fwd_complex_formation
   KLMA_20795_folding [cell envelope] => r 1411 3 fwd complex [cytoplasm]

8867. r_1411_3_rvs_complex_formation
   KLMA_20795_folding [cell envelope] => r 1411 3 rvs complex [cytoplasm]

8868. r_1412_5_fwd_complex_formation
   KLMA_20795_folding [cell envelope] => r 1412 5 fwd complex [cytoplasm]

8869. r_1412_5_rvs_complex_formation
   KLMA_20795_folding [cell envelope] => r 1412 5 rvs complex [cytoplasm]

8870. r_1413_5_fwd_complex_formation
   KLMA_20795_folding [cell envelope] => r 1413 5 fwd complex [cytoplasm]

8871. r_1413_5_rvs_complex_formation
   KLMA_20795_folding [cell envelope] => r 1413 5 rvs complex [cytoplasm]

Subsystem: Transport